Xylene degradation - Burkholderia sp. CCGE1003
KEGG pathway bgf00622
Organism: Burkholderia sp. CCGE1003 (Prokaryotes > Bacteria > Betaproteobacteria > Burkholderia)
Projected from a reference pathway through KEGG orthologs, so not all of it need apply to this organism.
Class: Metabolism > Xenobiotics biodegradation and metabolism

Reactions:
- p-Tolualdehyde => Toluate. p-Tolualdehyde + NADP+ + H2O <=> Toluate + NADPH + H+ (R05289, EC 1.2.1.28). Catalysed by benzaldehyde dehydrogenase (NAD): BC1003_4248.
- 2-Methylbenzaldehyde => o-Toluate. 2-Methylbenzaldehyde + NADP+ + H2O <=> o-Toluate + NADPH + H+ (R05663, EC 1.2.1.28). Catalysed by benzaldehyde dehydrogenase (NAD): BC1003_4248.
- 3-Methylbenzaldehyde => m-Methylbenzoate. 3-Methylbenzaldehyde + NADP+ + H2O <=> m-Methylbenzoate + NADPH + H+ (R05664, EC 1.2.1.28). Catalysed by benzaldehyde dehydrogenase (NAD): BC1003_4248.
- 2-Hydroxy-2,4-pentadienoate => 4-Hydroxy-2-oxopentanoate. 2-Hydroxy-2,4-pentadienoate + H2O <=> 4-Hydroxy-2-oxopentanoate (R02601, EC 4.2.1.80). Catalysed by 2-keto-4-pentenoate hydratase: BC1003_4691, BC1003_1851.
- 2-Hydroxy-5-methyl-cis,cis-muconate <=> 2-Oxo-5-methyl-cis-muconate (R05389, EC 5.3.2.6). Catalysed by 4-oxalocrotonate tautomerase: BC1003_5699, BC1003_5165, BC1003_3883.
